RA8 (SystemsBioinformatics/pub-data): glutaryl-CoA degradation
Organism: Pseudomonas putida KT2440
3 reactions and 5 genes.

1. (S)-3-hydroxybutyryl-CoA dehydrogenase;hydroxybutyryl-coA dehydrogenase;(S)-3-hydroxybutanoyl-CoA dehydrogeanse, EC 1.1.1.35
   NAD+ + (S)-3-hydroxybutanoyl-CoA <-> acetoacetyl-CoA + NADH + H+  (system)
   Genes: PP_3755

2. acetyl-CoA acetyltransferase;acetyl-CoA C-acetyltransferase;acetoacetyl-CoA beta-ketothiolase;acetoacetyl-CoA thiolase, EC 2.3.1.9
   2 acetyl-CoA <-> acetoacetyl-CoA + CoA  (system)
   Genes: PP_2215 or PP_3754 or PP_4636

3. (S)-3-hydroxybutanoyl-CoA hydro-lyase (crotonoyl-CoA-forming);3-hydroxybutyryl-CoA dehydratase;crotonase;(S)-3-hydroxybutanoyl-CoA hydratase;crotonyl-CoA hydratase, EC 4.2.1.150
   (S)-3-hydroxybutanoyl-CoA <-> crotonyl-CoA + H2O  (system)
   Genes: PP_3732

Genes: PP_3755, PP_2215, PP_3754, PP_4636, PP_3732